Generic genome-scale metabolic model of Homo sapiens (QuantitativeBiology/ai-hackathon-humangem): Transport reactions (part 7 of 23)
Organism: Homo sapiens
4018 reactions and 538 genes.

882. transport of acetylcholine and GSH (cytosol to extracellular) (MAR06216)
   acetylcholine [extracellular] + GSH [cytosol] + HCO3- [cytosol] <=> acetylcholine [cytosol] + GSH [extracellular] + HCO3- [extracellular]
   Genes: SLCO1A2 and SLCO1B3
   Evidence: PMID 14579113

883. transport of acetylcholine (cytosol to extracellular) (MAR06245)
   acetylcholine [cytosol] <=> acetylcholine [extracellular]
   Genes: SLC22A2 or SLC22A3 or SLC22A1
   Evidence: PMID 12883891

884. transport of acetylcholine (cytosol to extracellular) (MAR07681)
   3 acetylcholine [cytosol] + 2 ATP [cytosol] + 2 H2O [cytosol] => 3 acetylcholine [extracellular] + 2 ADP [cytosol] + 2 H+ [cytosol] + 2 Pi [cytosol]
   Genes: SLC18A3

885. transport of acetylcholine (cytosol to nucleus) (MAR08363)
   acetylcholine [cytosol] <=> acetylcholine [nucleus]

886. Resistance-Nodulation-Cell Division (Rnd) Tcdb:2.A.60.1.2 (MAR02402)
   20-HETE [extracellular] + GSH [cytosol] + HCO3- [cytosol] <=> 20-HETE [cytosol] + GSH [extracellular] + HCO3- [extracellular]
   Genes: SLCO2A1
   Evidence: PMID 11076394, 11076396, 14579113

887. Resistance-Nodulation-Cell Division (Rnd) Tcdb:2.A.60.1.5 (MAR02396)
   20-HETE [extracellular] + glutathionyl-leukotriene C4 [cytosol] + HCO3- [cytosol] <=> 20-HETE [cytosol] + glutathionyl-leukotriene C4 [extracellular] + HCO3- [extracellular]
   Genes: SLCO1B1
   Evidence: PMID 11076396, 14579113

888. Resistance-Nodulation-Cell Division (Rnd) Tcdb:2.A.60.1.5 (MAR02398)
   20-HETE [extracellular] + HCO3- [cytosol] + S-glutathionyl-2-4-dinitrobenzene [cytosol] <=> 20-HETE [cytosol] + HCO3- [extracellular] + S-glutathionyl-2-4-dinitrobenzene [extracellular]
   Genes: SLCO1B1
   Evidence: PMID 11076396, 14579113

889. Resistance-Nodulation-Cell Division (Rnd) Tcdb:2.A.60.1.5 (MAR02400)
   20-HETE [extracellular] + HCO3- [cytosol] + S-glutathionyl-ethacrynic acid [cytosol] <=> 20-HETE [cytosol] + HCO3- [extracellular] + S-glutathionyl-ethacrynic acid [extracellular]
   Genes: SLCO1B1
   Evidence: PMID 11076396, 14579113

890. Organic Anion Transporter 5 Utilized Transport (MAR02404)
   20-HETE [extracellular] <=> 20-HETE [cytosol]
   Genes: SLC22A10
   Evidence: PMID 11023036, 12739169, 12856180, 12883891, 1554704, 18021224, 4553030, 793184, 8725559, 8781017

891. Transport of W-Hydroxyl Arachidonic Acid, Active Transport (MAR10409)
   20-HETE [cytosol] + ATP [cytosol] + H2O [cytosol] => 20-HETE [extracellular] + ADP [cytosol] + H+ [cytosol] + Pi [cytosol]
   Evidence: PMID 24653705, 9831619, 5555776, 23104810

892. transport of noradrenaline (cytosol to extracellular) (MAR01899)
   HCO3- [cytosol] + noradrenaline [extracellular] + S-glutathionyl-2-4-dinitrobenzene [cytosol] <=> HCO3- [extracellular] + noradrenaline [cytosol] + S-glutathionyl-2-4-dinitrobenzene [extracellular]
   Genes: SLCO1A2 or SLCO1B3
   Evidence: PMID 14579113

893. transport of noradrenaline (cytosol to extracellular) (MAR01900)
   HCO3- [cytosol] + noradrenaline [extracellular] + S-glutathionyl-ethacrynic acid [cytosol] <=> HCO3- [extracellular] + noradrenaline [cytosol] + S-glutathionyl-ethacrynic acid [extracellular]
   Genes: SLCO1A2 or SLCO1B3
   Evidence: PMID 14579113

894. transport of serotonin (cytosol to extracellular) (MAR01902)
   HCO3- [cytosol] + serotonin [extracellular] + S-glutathionyl-2-4-dinitrobenzene [cytosol] <=> HCO3- [extracellular] + serotonin [cytosol] + S-glutathionyl-2-4-dinitrobenzene [extracellular]
   Genes: SLCO1A2 or SLCO1B3
   Evidence: PMID 14579113

895. transport of serotonin (cytosol to extracellular) (MAR01903)
   HCO3- [cytosol] + serotonin [extracellular] + S-glutathionyl-ethacrynic acid [cytosol] <=> HCO3- [extracellular] + serotonin [cytosol] + S-glutathionyl-ethacrynic acid [extracellular]
   Genes: SLCO1A2 or SLCO1B3
   Evidence: PMID 14579113

896. transport of dopamine and glutathionyl-leukotriene C4 (cytosol to extracellular) (MAR01907)
   dopamine [extracellular] + glutathionyl-leukotriene C4 [cytosol] + HCO3- [cytosol] <=> dopamine [cytosol] + glutathionyl-leukotriene C4 [extracellular] + HCO3- [extracellular]
   Genes: SLCO1A2 or SLCO1B3
   Evidence: PMID 14579113

897. transport of dopamine (cytosol to extracellular) (MAR01908)
   dopamine [extracellular] + HCO3- [cytosol] + S-glutathionyl-2-4-dinitrobenzene [cytosol] <=> dopamine [cytosol] + HCO3- [extracellular] + S-glutathionyl-2-4-dinitrobenzene [extracellular]
   Genes: SLCO1A2 or SLCO1B3
   Evidence: PMID 14579113

898. transport of dopamine (cytosol to extracellular) (MAR01909)
   dopamine [extracellular] + HCO3- [cytosol] + S-glutathionyl-ethacrynic acid [cytosol] <=> dopamine [cytosol] + HCO3- [extracellular] + S-glutathionyl-ethacrynic acid [extracellular]
   Genes: SLCO1A2 or SLCO1B3
   Evidence: PMID 14579113

899. transport of dopamine and GSH (cytosol to extracellular) (MAR06217)
   dopamine [extracellular] + GSH [cytosol] + HCO3- [cytosol] <=> dopamine [cytosol] + GSH [extracellular] + HCO3- [extracellular]
   Genes: SLCO1A2 and SLCO1B3
   Evidence: PMID 14579113

900. transport of dopamine (cytosol to extracellular) (MAR06732)
   dopamine [cytosol] <=> dopamine [extracellular]
   Genes: SLC22A2 or SLC22A3 or SLC29A4 or SLC22A1
   Evidence: PMID 12883891

901. transport of dopamine (cytosol to extracellular) (MAR06733)
   dopamine [extracellular] + 2 Na+ [extracellular] => dopamine [cytosol] + 2 Na+ [cytosol]
   Genes: SLC6A2 or SLC6A3

902. transport of dopamine (cytosol to extracellular) (MAR07636)
   2 ATP [cytosol] + 3 dopamine [cytosol] + 2 H2O [cytosol] => 2 ADP [cytosol] + 3 dopamine [extracellular] + 2 H+ [cytosol] + 2 Pi [cytosol]
   Genes: SLC18A1 or SLC18A2

903. transport of dopamine (cytosol to extracellular) (MAR09614)
   dopamine [extracellular] + Na+ [extracellular] => dopamine [cytosol] + Na+ [cytosol]
   Genes: SLC6A3

904. transport of dopamine (cytosol to mitochondria) (MAR07760)
   dopamine [cytosol] + H+ [inner mitochondria] => dopamine [mitochondria] + H+ [mitochondria]
   Genes: SLC29A4

905. transport of dopamine (cytosol to Golgi apparatus) (MAR07761)
   dopamine [cytosol] <=> dopamine [Golgi apparatus]
   Genes: SLC29A4

906. Dopa Transport by Ent4 (MAR09878)
   dopamine [extracellular] + H+ [extracellular] <=> dopamine [cytosol] + H+ [cytosol]
   Genes: SLC29A4

907. transport of GSH and histamine (cytosol to extracellular) (MAR04436)
   GSH [cytosol] + HCO3- [cytosol] + histamine [extracellular] <=> GSH [extracellular] + HCO3- [extracellular] + histamine [cytosol]
   Genes: SLCO1A2 and SLCO1B3
   Evidence: PMID 14579113

908. transport of GSH and lithocholate (cytosol to extracellular) (MAR06060)
   GSH [cytosol] + HCO3- [cytosol] + lithocholate [extracellular] <=> GSH [extracellular] + HCO3- [extracellular] + lithocholate [cytosol]
   Genes: SLCO1A2 and SLCO1B3
   Evidence: PMID 11076394, 11076396, 14579113

909. transport of GSH and taurolithocholate (cytosol to extracellular) (MAR06061)
   GSH [cytosol] + HCO3- [cytosol] + taurolithocholate [extracellular] <=> GSH [extracellular] + HCO3- [extracellular] + taurolithocholate [cytosol]
   Genes: SLCO1A2 and SLCO1B3
   Evidence: PMID 11076394, 11076396, 14579113

910. transport of glycolithocholate and GSH (cytosol to extracellular) (MAR06062)
   glycolithocholate [extracellular] + GSH [cytosol] + HCO3- [cytosol] <=> glycolithocholate [cytosol] + GSH [extracellular] + HCO3- [extracellular]
   Genes: SLCO1A2 and SLCO1B3
   Evidence: PMID 11076394, 11076396, 14579113

911. transport of glutathionyl-leukotriene C4 (cytosol to extracellular) (MAR06074)
   glutathionyl-leukotriene C4 [cytosol] + glycolithocholate [extracellular] + HCO3- [cytosol] <=> glutathionyl-leukotriene C4 [extracellular] + glycolithocholate [cytosol] + HCO3- [extracellular]
   Genes: SLCO1A2 and SLCO1B3
   Evidence: PMID 11076394, 11076396, 14579113

912. transport of glutathionyl-leukotriene C4 (cytosol to extracellular) (MAR04433)
   glutathionyl-leukotriene C4 [cytosol] + HCO3- [cytosol] + histamine [extracellular] <=> glutathionyl-leukotriene C4 [extracellular] + HCO3- [extracellular] + histamine [cytosol]
   Genes: SLCO1A2 and SLCO1B3
   Evidence: PMID 14579113

913. transport of glutathionyl-leukotriene C4 (cytosol to extracellular) (MAR06068)
   glutathionyl-leukotriene C4 [cytosol] + HCO3- [cytosol] + lithocholate [extracellular] <=> glutathionyl-leukotriene C4 [extracellular] + HCO3- [extracellular] + lithocholate [cytosol]
   Genes: SLCO1A2 and SLCO1B3
   Evidence: PMID 11076394, 11076396, 14579113

914. transport of glutathionyl-leukotriene C4 (cytosol to extracellular) (MAR06071)
   glutathionyl-leukotriene C4 [cytosol] + HCO3- [cytosol] + taurolithocholate [extracellular] <=> glutathionyl-leukotriene C4 [extracellular] + HCO3- [extracellular] + taurolithocholate [cytosol]
   Genes: SLCO1A2 and SLCO1B3
   Evidence: PMID 11076394, 11076396, 14579113

915. transport of glutathionyl-leukotriene C4 (cytosol to extracellular) (MAR06077)
   glutathionyl-leukotriene C4 [cytosol] + HCO3- [cytosol] + ursodeoxycholate [extracellular] <=> glutathionyl-leukotriene C4 [extracellular] + HCO3- [extracellular] + ursodeoxycholate [cytosol]
   Genes: SLCO1A2 and SLCO1B3
   Evidence: PMID 11076394, 11076396, 14579113

916. transport of glutathionyl-leukotriene C4 (cytosol to extracellular) (MAR06080)
   glutathionyl-leukotriene C4 [cytosol] + HCO3- [cytosol] + tauroursodeoxycholate [extracellular] <=> glutathionyl-leukotriene C4 [extracellular] + HCO3- [extracellular] + tauroursodeoxycholate [cytosol]
   Genes: SLCO1A2 and SLCO1B3
   Evidence: PMID 11076394, 11076396, 14579113

917. transport of glutathionyl-leukotriene C4 (cytosol to extracellular) (MAR06083)
   glutathionyl-leukotriene C4 [cytosol] + glycoursodeoxycholate [extracellular] + HCO3- [cytosol] <=> glutathionyl-leukotriene C4 [extracellular] + glycoursodeoxycholate [cytosol] + HCO3- [extracellular]
   Genes: SLCO1A2 and SLCO1B3
   Evidence: PMID 11076394, 11076396, 14579113

918. transport of glutathionyl-leukotriene C4 (cytosol to extracellular) (MAR06086)
   glutathionyl-leukotriene C4 [cytosol] + HCO3- [cytosol] + sulfoglycolithocholate [extracellular] <=> glutathionyl-leukotriene C4 [extracellular] + HCO3- [extracellular] + sulfoglycolithocholate [cytosol]
   Genes: SLCO1A2 and SLCO1B3
   Evidence: PMID 11076394, 11076396, 14579113

919. transport of glutathionyl-leukotriene C4 (cytosol to extracellular) (MAR06089)
   glutathionyl-leukotriene C4 [cytosol] + HCO3- [cytosol] + sulfotaurolithocholate [extracellular] <=> glutathionyl-leukotriene C4 [extracellular] + HCO3- [extracellular] + sulfotaurolithocholate [cytosol]
   Genes: SLCO1A2 and SLCO1B3
   Evidence: PMID 11076394, 11076396, 14579113

920. transport of glutathionyl-leukotriene C4 (cytosol to extracellular) (MAR06092)
   glutathionyl-leukotriene C4 [cytosol] + HCO3- [cytosol] + sulfochenodeoxycholate [extracellular] <=> glutathionyl-leukotriene C4 [extracellular] + HCO3- [extracellular] + sulfochenodeoxycholate [cytosol]
   Genes: SLCO1A2 and SLCO1B3
   Evidence: PMID 11076394, 11076396, 14579113

921. transport of bilirubin (cytosol to extracellular) (MAR06108)
   bilirubin [extracellular] + glutathionyl-leukotriene C4 [cytosol] + HCO3- [cytosol] <=> bilirubin [cytosol] + glutathionyl-leukotriene C4 [extracellular] + HCO3- [extracellular]
   Genes: SLCO1A2 and SLCO1B3
   Evidence: PMID 14579113, 11076396

922. transport of bilirubin (cytosol to endoplasmic reticulum) (MAR04765)
   bilirubin [cytosol] <=> bilirubin [endoplasmic reticulum]
   Evidence: PMID 12883891, 12856180, 11023036, 1554704, 18021224, 4553030, 793184, 8725559, 8781017, 12739169

923. transport of bilirubin (cytosol to endoplasmic reticulum) (MAR05004)
   bilirubin [cytosol] + Na+ [cytosol] <=> bilirubin [endoplasmic reticulum] + Na+ [endoplasmic reticulum]
   Genes: CP
   Evidence: PMID 11023036, 1554704, 18021224, 4553030, 8725559

924. transport of bilirubin and GSH (cytosol to extracellular) (MAR06095)
   bilirubin [extracellular] + GSH [cytosol] + HCO3- [cytosol] <=> bilirubin [cytosol] + GSH [extracellular] + HCO3- [extracellular]
   Genes: SLCO1A2 and SLCO1B3
   Evidence: PMID 11076394, 11076396, 14579113

925. transport of bilirubin (cytosol to extracellular) (MAR06109)
   bilirubin [extracellular] + HCO3- [cytosol] + S-glutathionyl-2-4-dinitrobenzene [cytosol] <=> bilirubin [cytosol] + HCO3- [extracellular] + S-glutathionyl-2-4-dinitrobenzene [extracellular]
   Genes: SLCO1A2 and SLCO1B3
   Evidence: PMID 14579113, 11076396

926. transport of bilirubin (cytosol to extracellular) (MAR06110)
   bilirubin [extracellular] + HCO3- [cytosol] + S-glutathionyl-ethacrynic acid [cytosol] <=> bilirubin [cytosol] + HCO3- [extracellular] + S-glutathionyl-ethacrynic acid [extracellular]
   Genes: SLCO1A2 and SLCO1B3
   Evidence: PMID 14579113, 11076396

927. transport of histamine (cytosol to extracellular) (MAR04434)
   HCO3- [cytosol] + histamine [extracellular] + S-glutathionyl-2-4-dinitrobenzene [cytosol] <=> HCO3- [extracellular] + histamine [cytosol] + S-glutathionyl-2-4-dinitrobenzene [extracellular]
   Genes: SLCO1A2 and SLCO1B3
   Evidence: PMID 14579113

928. transport of histamine (cytosol to extracellular) (MAR04435)
   HCO3- [cytosol] + histamine [extracellular] + S-glutathionyl-ethacrynic acid [cytosol] <=> HCO3- [extracellular] + histamine [cytosol] + S-glutathionyl-ethacrynic acid [extracellular]
   Genes: SLCO1A2 and SLCO1B3
   Evidence: PMID 14579113

929. transport of GSH and ursodeoxycholate (cytosol to extracellular) (MAR06063)
   GSH [cytosol] + HCO3- [cytosol] + ursodeoxycholate [extracellular] <=> GSH [extracellular] + HCO3- [extracellular] + ursodeoxycholate [cytosol]
   Genes: SLCO1A2 and SLCO1B3
   Evidence: PMID 11076394, 11076396, 14579113

930. transport of GSH and tauroursodeoxycholate (cytosol to extracellular) (MAR06064)
   GSH [cytosol] + HCO3- [cytosol] + tauroursodeoxycholate [extracellular] <=> GSH [extracellular] + HCO3- [extracellular] + tauroursodeoxycholate [cytosol]
   Genes: SLCO1A2 and SLCO1B3
   Evidence: PMID 11076394, 11076396, 14579113

931. transport of glycoursodeoxycholate and GSH (cytosol to extracellular) (MAR06065)
   glycoursodeoxycholate [extracellular] + GSH [cytosol] + HCO3- [cytosol] <=> glycoursodeoxycholate [cytosol] + GSH [extracellular] + HCO3- [extracellular]
   Genes: SLCO1A2 and SLCO1B3
   Evidence: PMID 11076394, 11076396, 14579113

932. transport of glycoursodeoxycholate (cytosol to extracellular) (MAR06084)
   glycoursodeoxycholate [extracellular] + HCO3- [cytosol] + S-glutathionyl-2-4-dinitrobenzene [cytosol] <=> glycoursodeoxycholate [cytosol] + HCO3- [extracellular] + S-glutathionyl-2-4-dinitrobenzene [extracellular]
   Genes: SLCO1A2 and SLCO1B3
   Evidence: PMID 11076394, 11076396, 14579113

933. transport of glycoursodeoxycholate (cytosol to extracellular) (MAR06085)
   glycoursodeoxycholate [extracellular] + HCO3- [cytosol] + S-glutathionyl-ethacrynic acid [cytosol] <=> glycoursodeoxycholate [cytosol] + HCO3- [extracellular] + S-glutathionyl-ethacrynic acid [extracellular]
   Genes: SLCO1A2 and SLCO1B3
   Evidence: PMID 11076394, 11076396, 14579113

934. transport of GSH and sulfoglycolithocholate (cytosol to extracellular) (MAR06066)
   GSH [cytosol] + HCO3- [cytosol] + sulfoglycolithocholate [extracellular] <=> GSH [extracellular] + HCO3- [extracellular] + sulfoglycolithocholate [cytosol]
   Genes: SLCO1A2 and SLCO1B3
   Evidence: PMID 11076394, 11076396, 14579113

935. transport of GSH and sulfotaurolithocholate (cytosol to extracellular) (MAR06067)
   GSH [cytosol] + HCO3- [cytosol] + sulfotaurolithocholate [extracellular] <=> GSH [extracellular] + HCO3- [extracellular] + sulfotaurolithocholate [cytosol]
   Genes: SLCO1A2 and SLCO1B3
   Evidence: PMID 11076394, 11076396, 14579113

936. transport of GSH and thyroxine (cytosol to extracellular) (MAR06097)
   GSH [cytosol] + HCO3- [cytosol] + thyroxine [extracellular] <=> GSH [extracellular] + HCO3- [extracellular] + thyroxine [cytosol]
   Genes: SLCO1A2 and SLCO1B3
   Evidence: PMID 11076394, 11076396, 14579113

937. transport of GSH and triiodothyronine (cytosol to extracellular) (MAR06099)
   GSH [cytosol] + HCO3- [cytosol] + triiodothyronine [extracellular] <=> GSH [extracellular] + HCO3- [extracellular] + triiodothyronine [cytosol]
   Genes: SLCO1A2 and SLCO1B3
   Evidence: PMID 11076394, 11076396, 14579113

938. transport of GSH and reverse triiodthyronine (cytosol to extracellular) (MAR06100)
   GSH [cytosol] + HCO3- [cytosol] + reverse triiodthyronine [extracellular] <=> GSH [extracellular] + HCO3- [extracellular] + reverse triiodthyronine [cytosol]
   Genes: SLCO1A2 and SLCO1B3
   Evidence: PMID 11076394, 11076396, 14579113

939. transport of GSH and prostaglandin E2 (cytosol to extracellular) (MAR06102)
   GSH [cytosol] + HCO3- [cytosol] + prostaglandin E2 [extracellular] <=> GSH [extracellular] + HCO3- [extracellular] + prostaglandin E2 [cytosol]
   Genes: SLCO1A2 and SLCO1B3
   Evidence: PMID 11076394, 11076396, 14579113

940. transport of GSH and leukotriene C4 (cytosol to extracellular) (MAR06103)
   GSH [cytosol] + HCO3- [cytosol] + leukotriene C4 [extracellular] <=> GSH [extracellular] + HCO3- [extracellular] + leukotriene C4 [cytosol]
   Genes: SLCO1B1
   Evidence: PMID 11076394, 11076396, 14579113

941. transport of bilirubin-bisglucuronoside and GSH (cytosol to extracellular) (MAR06104)
   bilirubin-bisglucuronoside [extracellular] + GSH [cytosol] + HCO3- [cytosol] <=> bilirubin-bisglucuronoside [cytosol] + GSH [extracellular] + HCO3- [extracellular]
   Genes: SLCO1B1
   Evidence: PMID 11076394, 11076396, 14579113

942. Glucuronidated Compound Transport (MAR00089)
   bilirubin-bisglucuronoside [cytosol] <=> bilirubin-bisglucuronoside [endoplasmic reticulum]

943. transport of bilirubin-bisglucuronoside (extracellular to endoplasmic reticulum) (MAR01895)
   ATP [endoplasmic reticulum] + bilirubin-bisglucuronoside [endoplasmic reticulum] + H2O [endoplasmic reticulum] => ADP [endoplasmic reticulum] + bilirubin-bisglucuronoside [extracellular] + H+ [endoplasmic reticulum] + Pi [endoplasmic reticulum]
   Genes: ABCC2 or ABCC1 or ABCC3
   Evidence: PMID 16983557, 16847695

944. transport of bilirubin-bisglucuronoside (cytosol to extracellular) (MAR06136)
   bilirubin-bisglucuronoside [extracellular] + glutathionyl-leukotriene C4 [cytosol] + HCO3- [cytosol] <=> bilirubin-bisglucuronoside [cytosol] + glutathionyl-leukotriene C4 [extracellular] + HCO3- [extracellular]
   Genes: SLCO1B1
   Evidence: PMID 14579113, 11076396

945. transport of bilirubin-bisglucuronoside (cytosol to extracellular) (MAR06137)
   bilirubin-bisglucuronoside [extracellular] + HCO3- [cytosol] + S-glutathionyl-2-4-dinitrobenzene [cytosol] <=> bilirubin-bisglucuronoside [cytosol] + HCO3- [extracellular] + S-glutathionyl-2-4-dinitrobenzene [extracellular]
   Genes: SLCO1B1
   Evidence: PMID 14579113, 11076396

946. transport of bilirubin-bisglucuronoside (cytosol to extracellular) (MAR06138)
   bilirubin-bisglucuronoside [extracellular] + HCO3- [cytosol] + S-glutathionyl-ethacrynic acid [cytosol] <=> bilirubin-bisglucuronoside [cytosol] + HCO3- [extracellular] + S-glutathionyl-ethacrynic acid [extracellular]
   Genes: SLCO1B1
   Evidence: PMID 14579113, 11076396

947. transport of bilirubin-bisglucuronoside (cytosol to extracellular) (MAR06250)
   bilirubin-bisglucuronoside [cytosol] <=> bilirubin-bisglucuronoside [extracellular]
   Genes: SLC22A10
   Evidence: PMID 12883891, 12856180, 11023036, 1554704, 18021224, 4553030, 793184, 8725559, 8781017, 12739169

948. transport of bilirubin-bisglucuronoside (cytosol to extracellular) (MAR08631)
   bilirubin-bisglucuronoside [extracellular] + HCO3- [cytosol] => bilirubin-bisglucuronoside [cytosol] + HCO3- [extracellular]
   Genes: SLCO1B1

949. transport of lithocholate (cytosol to extracellular) (MAR06069)
   HCO3- [cytosol] + lithocholate [extracellular] + S-glutathionyl-2-4-dinitrobenzene [cytosol] <=> HCO3- [extracellular] + lithocholate [cytosol] + S-glutathionyl-2-4-dinitrobenzene [extracellular]
   Genes: SLCO1A2 and SLCO1B3
   Evidence: PMID 11076394, 11076396, 14579113

950. transport of lithocholate (cytosol to extracellular) (MAR06070)
   HCO3- [cytosol] + lithocholate [extracellular] + S-glutathionyl-ethacrynic acid [cytosol] <=> HCO3- [extracellular] + lithocholate [cytosol] + S-glutathionyl-ethacrynic acid [extracellular]
   Genes: SLCO1A2 and SLCO1B3
   Evidence: PMID 11076394, 11076396, 14579113

951. transport of S-glutathionyl-2-4-dinitrobenzene (cytosol to extracellular) (MAR06072)
   HCO3- [cytosol] + S-glutathionyl-2-4-dinitrobenzene [cytosol] + taurolithocholate [extracellular] <=> HCO3- [extracellular] + S-glutathionyl-2-4-dinitrobenzene [extracellular] + taurolithocholate [cytosol]
   Genes: SLCO1A2 and SLCO1B3
   Evidence: PMID 11076394, 11076396, 14579113

952. transport of S-glutathionyl-ethacrynic acid (cytosol to extracellular) (MAR06073)
   HCO3- [cytosol] + S-glutathionyl-ethacrynic acid [cytosol] + taurolithocholate [extracellular] <=> HCO3- [extracellular] + S-glutathionyl-ethacrynic acid [extracellular] + taurolithocholate [cytosol]
   Genes: SLCO1A2 and SLCO1B3
   Evidence: PMID 11076394, 11076396, 14579113

953. transport of glycolithocholate (cytosol to extracellular) (MAR06075)
   glycolithocholate [extracellular] + HCO3- [cytosol] + S-glutathionyl-2-4-dinitrobenzene [cytosol] <=> glycolithocholate [cytosol] + HCO3- [extracellular] + S-glutathionyl-2-4-dinitrobenzene [extracellular]
   Genes: SLCO1A2 and SLCO1B3
   Evidence: PMID 11076394, 11076396, 14579113

954. transport of glycolithocholate (cytosol to extracellular) (MAR06076)
   glycolithocholate [extracellular] + HCO3- [cytosol] + S-glutathionyl-ethacrynic acid [cytosol] <=> glycolithocholate [cytosol] + HCO3- [extracellular] + S-glutathionyl-ethacrynic acid [extracellular]
   Genes: SLCO1A2 and SLCO1B3
   Evidence: PMID 11076394, 11076396, 14579113

955. transport of S-glutathionyl-2-4-dinitrobenzene (cytosol to extracellular) (MAR06078)
   HCO3- [cytosol] + S-glutathionyl-2-4-dinitrobenzene [cytosol] + ursodeoxycholate [extracellular] <=> HCO3- [extracellular] + S-glutathionyl-2-4-dinitrobenzene [extracellular] + ursodeoxycholate [cytosol]
   Genes: SLCO1A2 and SLCO1B3
   Evidence: PMID 11076394, 11076396, 14579113

956. transport of S-glutathionyl-ethacrynic acid (cytosol to extracellular) (MAR06079)
   HCO3- [cytosol] + S-glutathionyl-ethacrynic acid [cytosol] + ursodeoxycholate [extracellular] <=> HCO3- [extracellular] + S-glutathionyl-ethacrynic acid [extracellular] + ursodeoxycholate [cytosol]
   Genes: SLCO1A2 and SLCO1B3
   Evidence: PMID 11076394, 11076396, 14579113

957. transport of S-glutathionyl-2-4-dinitrobenzene (cytosol to extracellular) (MAR06081)
   HCO3- [cytosol] + S-glutathionyl-2-4-dinitrobenzene [cytosol] + tauroursodeoxycholate [extracellular] <=> HCO3- [extracellular] + S-glutathionyl-2-4-dinitrobenzene [extracellular] + tauroursodeoxycholate [cytosol]
   Genes: SLCO1A2 and SLCO1B3
   Evidence: PMID 11076394, 11076396, 14579113

958. transport of S-glutathionyl-ethacrynic acid (cytosol to extracellular) (MAR06082)
   HCO3- [cytosol] + S-glutathionyl-ethacrynic acid [cytosol] + tauroursodeoxycholate [extracellular] <=> HCO3- [extracellular] + S-glutathionyl-ethacrynic acid [extracellular] + tauroursodeoxycholate [cytosol]
   Genes: SLCO1A2 and SLCO1B3
   Evidence: PMID 11076394, 11076396, 14579113

959. transport of S-glutathionyl-2-4-dinitrobenzene (cytosol to extracellular) (MAR06087)
   HCO3- [cytosol] + S-glutathionyl-2-4-dinitrobenzene [cytosol] + sulfoglycolithocholate [extracellular] <=> HCO3- [extracellular] + S-glutathionyl-2-4-dinitrobenzene [extracellular] + sulfoglycolithocholate [cytosol]
   Genes: SLCO1A2 and SLCO1B3
   Evidence: PMID 11076394, 11076396, 14579113

960. transport of S-glutathionyl-ethacrynic acid (cytosol to extracellular) (MAR06088)
   HCO3- [cytosol] + S-glutathionyl-ethacrynic acid [cytosol] + sulfoglycolithocholate [extracellular] <=> HCO3- [extracellular] + S-glutathionyl-ethacrynic acid [extracellular] + sulfoglycolithocholate [cytosol]
   Genes: SLCO1A2 and SLCO1B3
   Evidence: PMID 11076394, 11076396, 14579113

961. transport of S-glutathionyl-2-4-dinitrobenzene (cytosol to extracellular) (MAR06090)
   HCO3- [cytosol] + S-glutathionyl-2-4-dinitrobenzene [cytosol] + sulfotaurolithocholate [extracellular] <=> HCO3- [extracellular] + S-glutathionyl-2-4-dinitrobenzene [extracellular] + sulfotaurolithocholate [cytosol]
   Genes: SLCO1A2 and SLCO1B3
   Evidence: PMID 11076394, 11076396, 14579113

962. transport of S-glutathionyl-ethacrynic acid (cytosol to extracellular) (MAR06091)
   HCO3- [cytosol] + S-glutathionyl-ethacrynic acid [cytosol] + sulfotaurolithocholate [extracellular] <=> HCO3- [extracellular] + S-glutathionyl-ethacrynic acid [extracellular] + sulfotaurolithocholate [cytosol]
   Genes: SLCO1A2 and SLCO1B3
   Evidence: PMID 11076394, 11076396, 14579113

963. transport of S-glutathionyl-2-4-dinitrobenzene (cytosol to extracellular) (MAR06093)
   HCO3- [cytosol] + S-glutathionyl-2-4-dinitrobenzene [cytosol] + sulfochenodeoxycholate [extracellular] <=> HCO3- [extracellular] + S-glutathionyl-2-4-dinitrobenzene [extracellular] + sulfochenodeoxycholate [cytosol]
   Genes: SLCO1A2 and SLCO1B3
   Evidence: PMID 11076394, 11076396, 14579113

964. transport of S-glutathionyl-ethacrynic acid (cytosol to extracellular) (MAR06094)
   HCO3- [cytosol] + S-glutathionyl-ethacrynic acid [cytosol] + sulfochenodeoxycholate [extracellular] <=> HCO3- [extracellular] + S-glutathionyl-ethacrynic acid [extracellular] + sulfochenodeoxycholate [cytosol]
   Genes: SLCO1A2 and SLCO1B3
   Evidence: PMID 11076394, 11076396, 14579113

965. transport of GSH and thromboxane B2 (cytosol to extracellular) (MAR06105)
   GSH [cytosol] + HCO3- [cytosol] + thromboxane B2 [extracellular] <=> GSH [extracellular] + HCO3- [extracellular] + thromboxane B2 [cytosol]
   Genes: SLCO1B1
   Evidence: PMID 11076394, 11076396, 14579113

966. transport of GSH and leukotriene E4 (cytosol to extracellular) (MAR06106)
   GSH [cytosol] + HCO3- [cytosol] + leukotriene E4 [extracellular] <=> GSH [extracellular] + HCO3- [extracellular] + leukotriene E4 [cytosol]
   Genes: SLCO1B1
   Evidence: PMID 11076394, 11076396, 14579113

967. transport of bilirubin-monoglucuronoside and GSH (cytosol to extracellular) (MAR06107)
   bilirubin-monoglucuronoside [extracellular] + GSH [cytosol] + HCO3- [cytosol] <=> bilirubin-monoglucuronoside [cytosol] + GSH [extracellular] + HCO3- [extracellular]
   Genes: SLCO1B1
   Evidence: PMID 11076394, 11076396, 14579113

968. Glucuronidated Compound Transport (MAR00090)
   bilirubin-monoglucuronoside [cytosol] <=> bilirubin-monoglucuronoside [endoplasmic reticulum]

969. transport of bilirubin-monoglucuronoside (extracellular to endoplasmic reticulum) (MAR01897)
   ATP [endoplasmic reticulum] + bilirubin-monoglucuronoside [endoplasmic reticulum] + H2O [endoplasmic reticulum] => ADP [endoplasmic reticulum] + bilirubin-monoglucuronoside [extracellular] + H+ [endoplasmic reticulum] + Pi [endoplasmic reticulum]
   Genes: ABCC2 or ABCC1
   Evidence: PMID 16983557, 16847695

970. transport of bilirubin-monoglucuronoside (cytosol to extracellular) (MAR06160)
   bilirubin-monoglucuronoside [extracellular] + glutathionyl-leukotriene C4 [cytosol] + HCO3- [cytosol] <=> bilirubin-monoglucuronoside [cytosol] + glutathionyl-leukotriene C4 [extracellular] + HCO3- [extracellular]
   Genes: SLCO1B1
   Evidence: PMID 14579113, 11076396

971. transport of bilirubin-monoglucuronoside (cytosol to extracellular) (MAR06161)
   bilirubin-monoglucuronoside [extracellular] + HCO3- [cytosol] + S-glutathionyl-2-4-dinitrobenzene [cytosol] <=> bilirubin-monoglucuronoside [cytosol] + HCO3- [extracellular] + S-glutathionyl-2-4-dinitrobenzene [extracellular]
   Genes: SLCO1B1
   Evidence: PMID 14579113, 11076396

972. transport of bilirubin-monoglucuronoside (cytosol to extracellular) (MAR06162)
   bilirubin-monoglucuronoside [extracellular] + HCO3- [cytosol] + S-glutathionyl-ethacrynic acid [cytosol] <=> bilirubin-monoglucuronoside [cytosol] + HCO3- [extracellular] + S-glutathionyl-ethacrynic acid [extracellular]
   Genes: SLCO1B1
   Evidence: PMID 14579113, 11076396

973. transport of bilirubin-monoglucuronoside (cytosol to extracellular) (MAR06258)
   bilirubin-monoglucuronoside [cytosol] <=> bilirubin-monoglucuronoside [extracellular]
   Genes: SLC22A10
   Evidence: PMID 12883891, 12856180, 11023036, 1554704, 18021224, 4553030, 793184, 8725559, 8781017, 12739169

974. transport of bilirubin-monoglucuronoside (cytosol to extracellular) (MAR08632)
   bilirubin-monoglucuronoside [extracellular] + HCO3- [cytosol] => bilirubin-monoglucuronoside [cytosol] + HCO3- [extracellular]
   Genes: SLCO1B3 or SLCO1B1

975. transport of bilirubin-monoglucuronoside (cytosol to extracellular) (MAR08633)
   ATP [cytosol] + bilirubin-monoglucuronoside [cytosol] + H2O [cytosol] => ADP [cytosol] + bilirubin-monoglucuronoside [extracellular] + H+ [cytosol] + Pi [cytosol]
   Genes: ABCC1

976. transport of glutathionyl-leukotriene C4 (cytosol to extracellular) (MAR06111)
   glutathionyl-leukotriene C4 [cytosol] + HCO3- [cytosol] + thyroxine [extracellular] <=> glutathionyl-leukotriene C4 [extracellular] + HCO3- [extracellular] + thyroxine [cytosol]
   Genes: SLCO1A2 and SLCO1B3
   Evidence: PMID 14579113, 11076396

977. transport of glutathionyl-leukotriene C4 (cytosol to extracellular) (MAR06114)
   glutathionyl-leukotriene C4 [cytosol] + HCO3- [cytosol] + triiodothyronine [extracellular] <=> glutathionyl-leukotriene C4 [extracellular] + HCO3- [extracellular] + triiodothyronine [cytosol]
   Genes: SLCO1A2 and SLCO1B3
   Evidence: PMID 14579113, 11076396

978. transport of glutathionyl-leukotriene C4 (cytosol to extracellular) (MAR06117)
   glutathionyl-leukotriene C4 [cytosol] + HCO3- [cytosol] + reverse triiodthyronine [extracellular] <=> glutathionyl-leukotriene C4 [extracellular] + HCO3- [extracellular] + reverse triiodthyronine [cytosol]
   Genes: SLCO1A2 and SLCO1B3
   Evidence: PMID 14579113, 11076396

979. transport of glutathionyl-leukotriene C4 (cytosol to extracellular) (MAR06120)
   glutathionyl-leukotriene C4 [cytosol] + HCO3- [cytosol] + prostaglandin E2 [extracellular] <=> glutathionyl-leukotriene C4 [extracellular] + HCO3- [extracellular] + prostaglandin E2 [cytosol]
   Genes: SLCO1A2 and SLCO1B3
   Evidence: PMID 14579113, 11076396

980. transport of arachidonate (cytosol to extracellular) (MAR06123)
   arachidonate [extracellular] + glutathionyl-leukotriene C4 [cytosol] + HCO3- [cytosol] <=> arachidonate [cytosol] + glutathionyl-leukotriene C4 [extracellular] + HCO3- [extracellular]
   Genes: SLCO1B1
   Evidence: PMID 14579113, 11076396

981. Intracellular Transport (MAR00078)
   arachidonate [cytosol] <=> arachidonate [endoplasmic reticulum]

982. Utilized Transport (MAR02427)
   arachidonate [cytosol] + L-carnitine [endoplasmic reticulum] <=> arachidonate [endoplasmic reticulum] + L-carnitine [cytosol]
   Evidence: PMID 17466261

983. L-Carnitine Outward Transport (H+ Antiport) (MAR00137)
   H+ [extracellular] + L-carnitine [cytosol] => H+ [cytosol] + L-carnitine [extracellular]
   Genes: SLC22A4
   Evidence: PMID 12883891

984. transport of L-carnitine (cytosol to extracellular) (MAR08676)
   L-carnitine [cytosol] <=> L-carnitine [extracellular]
   Genes: SLC22A4 or SLC22A5

985. transport of L-carnitine (cytosol to extracellular) (MAR08677)
   L-carnitine [extracellular] + Na+ [extracellular] => L-carnitine [cytosol] + Na+ [cytosol]
   Genes: SLC22A16 or SLC22A15 or SLC22A5

986. transport of butyryl-CoA and L-carnitine (cytosol to mitochondria) (MAR00158)
   butyryl-CoA [mitochondria] + L-carnitine [cytosol] <=> butyryl-CoA [cytosol] + L-carnitine [mitochondria]
   Genes: OXSM or SLC33A1 or ESCO2
   Evidence: PMID 14598172, 6361812, 8132483

987. transport of butyryl-CoA (cytosol to mitochondria) (MAR00157)
   butyryl-CoA [cytosol] => butyryl-CoA [mitochondria]

988. Transport of Hexadecenoate (N-C16:1) via Carnitine Antiport, Mitochondrial (MAR11304), EC 2.7.1.91
   L-carnitine [mitochondria] + palmitolate [cytosol] <=> L-carnitine [cytosol] + palmitolate [mitochondria]
   Evidence: PMID 22041191

989. Facilitated Diffusion (MAR02278)
   L-carnitine [cytosol] + L-palmitoylcarnitine [peroxisome] <=> L-carnitine [peroxisome] + L-palmitoylcarnitine [cytosol]
   Evidence: PMID 14598172, 1735445, 18406340, 1988962, 2351134, 2355017, 6361812, 7892212, 8132483

990. transport of L-carnitine (cytosol to peroxisome) (MAR03026)
   L-carnitine [cytosol] <=> L-carnitine [peroxisome]
   Genes: SLC22A5
   Evidence: PMID 10460205, 1296165, 16288981, 17466261, 2199597, 6219439, 6361812, 8353366

991. Esterification of Butyrylcoa to Butyrylcarnitine for Transport (MAR04678)
   butyryl-CoA + L-carnitine <=> CoA + O-butanoylcarnitine  (peroxisome)
   Genes: CROT
   Evidence: PMID 11356164, 15492013

992. Transport of Bytyrylcarnitine from Peroxisomes (MAR04674)
   O-butanoylcarnitine [peroxisome] <=> O-butanoylcarnitine [cytosol]
   Genes: SLC25A20
   Evidence: PMID 11257506

993. Transport of Bytyrylcarnitine into Mitochondrial Matrix (MAR04677)
   O-butanoylcarnitine [cytosol] <=> O-butanoylcarnitine [mitochondria]
   Genes: SLC25A20
   Evidence: PMID 11257506

994. Transport of Butyryl Carnitine (MAR11257), EC 1.1.1.62
   O-butanoylcarnitine [extracellular] <=> O-butanoylcarnitine [cytosol]
   Evidence: PMID 19720082

995. Esterification of Of Hexanoylcoa for Transport into Cytosol (MAR04722)
   hexanoyl-CoA + L-carnitine <=> CoA + Hexanoyl Carnitine  (peroxisome)
   Genes: CROT
   Evidence: PMID 15492013

996. Transport of Hexanoylcarnitine into Cytosol (MAR04726)
   Hexanoyl Carnitine [peroxisome] <=> Hexanoyl Carnitine [cytosol]
   Genes: SLC25A20
   Evidence: PMID 11257506

997. Transport of Hexanoyl Carnitine (MAR11261)
   Hexanoyl Carnitine [extracellular] <=> Hexanoyl Carnitine [cytosol]
   Evidence: PMID 19720082

998. Transport of L-Palmitoylcarnitine (MAR09917)
   L-palmitoylcarnitine [cytosol] + Na+ [cytosol] => L-palmitoylcarnitine [extracellular] + Na+ [extracellular]
   Genes: SLC22A5

999. Transport of L-Palmitoylcarnitine (MAR11276)
   L-palmitoylcarnitine [extracellular] <=> L-palmitoylcarnitine [cytosol]

1000. Facilitated Diffusion (MAR02279)
   L-carnitine [cytosol] + linoleic-carnitine [peroxisome] => L-carnitine [peroxisome] + linoleic-carnitine [cytosol]
   Evidence: PMID 14598172, 1735445, 18406340, 1988962, 2351134, 2355017, 6361812, 7892212, 8132483

1001. Transport of Linoleyl Carnitine, Sodium Symport (MAR09959), EC 3.1.1.4
   linoleic-carnitine [cytosol] + Na+ [cytosol] <=> linoleic-carnitine [extracellular] + Na+ [extracellular]

1002. Transport of Linoleyl Carnitine, Diffusion (MAR10383)
   linoleic-carnitine [cytosol] <=> linoleic-carnitine [extracellular]

1003. Facilitated Diffusion (MAR02280)
   arachidonyl-carnitine [peroxisome] + L-carnitine [cytosol] => arachidonyl-carnitine [cytosol] + L-carnitine [peroxisome]
   Evidence: PMID 14598172, 1735445, 18406340, 1988962, 2351134, 2355017, 6361812, 7892212, 8132483

1004. Utilized Transport (MAR02429)
   L-carnitine [endoplasmic reticulum] + palmitate [cytosol] <=> L-carnitine [cytosol] + palmitate [endoplasmic reticulum]
   Evidence: PMID 17466261

1005. Utilized Transport (MAR02431)
   L-carnitine [endoplasmic reticulum] + oleate [cytosol] <=> L-carnitine [cytosol] + oleate [endoplasmic reticulum]
   Evidence: PMID 17466261

1006. Utilized Transport (MAR02432)
   L-carnitine [endoplasmic reticulum] + stearidonic acid [cytosol] <=> L-carnitine [cytosol] + stearidonic acid [endoplasmic reticulum]
   Evidence: PMID 17466261

1007. Utilized Transport (MAR02471)
   L-carnitine [endoplasmic reticulum] + linoleate [cytosol] <=> L-carnitine [cytosol] + linoleate [endoplasmic reticulum]
   Evidence: PMID 17466261

1008. Utilized Transport (MAR02473)
   gamma-linolenate [endoplasmic reticulum] + L-carnitine [cytosol] => gamma-linolenate [cytosol] + L-carnitine [endoplasmic reticulum]
   Evidence: PMID 17466261

1009. transport of gamma-linolenate (cytosol to extracellular) (MAR00403)
   ATP [cytosol] + gamma-linolenate [cytosol] + H2O [cytosol] => ADP [cytosol] + gamma-linolenate [extracellular] + H+ [cytosol] + Pi [cytosol]
   Genes: ABCA1
   Evidence: PMID 16858612

1010. transport of gamma-linolenate (cytosol to extracellular) (MAR00400)
   gamma-linolenate [extracellular] => gamma-linolenate [cytosol]
   Genes: SLC27A6 or FABP3 or SLC27A1 or CD36 or SLC27A3 or FABP2 or FABP1 or FABP7 or FABP5 or SLC27A4 or FABP6 or FABP4 or FABP12 or FABP9
   Evidence: PMID 12883891, 12856180, 11023036, 1554704, 18021224, 4553030, 793184, 8725559, 8781017, 12739169

1011. Utilized Transport (MAR02476)
   L-carnitine [endoplasmic reticulum] + palmitolate [cytosol] <=> L-carnitine [cytosol] + palmitolate [endoplasmic reticulum]
   Evidence: PMID 17466261

1012. Utilized Transport (MAR02474)
   L-carnitine [cytosol] + linolenate [endoplasmic reticulum] => L-carnitine [endoplasmic reticulum] + linolenate [cytosol]
   Evidence: PMID 17466261

1013. transport of L-carnitine (cytosol to endoplasmic reticulum) (MAR02777)
   L-carnitine [cytosol] <=> L-carnitine [endoplasmic reticulum]
   Genes: SLC22A5
   Evidence: PMID 10460205, 1296165, 16288981, 17466261, 2199597, 6219439, 6361812, 8353366

1014. transport of linolenate (cytosol to extracellular) (MAR00351)
   ATP [cytosol] + H2O [cytosol] + linolenate [cytosol] => ADP [cytosol] + H+ [cytosol] + linolenate [extracellular] + Pi [cytosol]
   Evidence: PMID 16858612